# Nitrogen cycle - Bacillus glycinifermentans
KEGG pathway bgy01310
Organism: Bacillus glycinifermentans (Prokaryotes > Bacteria > Bacilli > Bacillus)
The steps and any description are KEGG's general ones. This genome's genes are matched to them by orthology.
Class: Pathway map

Assimilatory nitrate reduction, nitrate => ammonia (module M00531, complete in this genome)
1. Nitrate => Nitrite. Nitrite + Acceptor + H2O <=> Nitrate + Reduced acceptor (R00798, EC 1.7.99.-). Catalysed by nitrate reductase / nitrite oxidoreductase, alpha subunit: narG (BGLY_2380); nitrate reductase / nitrite oxidoreductase, beta subunit: narH (BGLY_2381); assimilatory nitrate reductase catalytic subunit: nasC (BGLY_0498); nitrate reductase gamma subunit: narI (BGLY_2383).
2. Nitrite => Ammonia. Ammonia + 3 NAD+ + 2 H2O <=> Nitrite + 3 NADH + 3 H+ (R00787, EC 1.7.1.4). Catalysed by nitrite reductase [NAD(P)H] small subunit: nasE (BGLY_0500); nitrite reductase [NAD(P)H] large subunit: BGLY_0497, nasD (BGLY_0499). Alternatively: Ammonia + 3 NADP+ + 2 H2O <=> Nitrite + 3 NADPH + 3 H+ (R00789, EC 1.7.1.4). Catalysed by nitrite reductase [NAD(P)H] small subunit: nasE; nitrite reductase [NAD(P)H] large subunit: BGLY_0497, nasD.

Further reactions
* Nitric oxide => Nitrous oxide. 2 Nitric oxide + 2 Ferrocytochrome c + 2 H+ <=> Nitrous oxide + 2 Ferricytochrome c + H2O (R00294, EC 1.7.2.5). Catalysed by nitric oxide reductase subunit B: BGLY_2370.
* Nitrate => Nitrite. Nitrate + Hydroquinone <=> Nitrite + Quinone + H2O (R09497, EC 1.7.5.1). Catalysed by nitrate reductase / nitrite oxidoreductase, alpha subunit: narG; nitrate reductase / nitrite oxidoreductase, beta subunit: narH; nitrate reductase gamma subunit: narI.

Modules complete in this genome
* Assimilatory nitrate reduction, nitrate => ammonia (M00531)
